AGORA2 Gottschalkia purinilyticum DSM 1384: Tyrosine metabolism
Organism: Gottschalkia purinilyticum DSM 1384
3 reactions and 10 genes.
Reactions are grouped by the subsystem they have in other AGORA2 strains.

- NAD+ + Prephenate -> 3-(4-hydroxyphenyl)pyruvate + CO2 + NADH in the cytoplasm. prephenate dehydrogenase (EC 1.3.1.12), encoded by CLPU_RS00765.
- 2-Oxoglutarate + L-tyrosine <-> 3-(4-hydroxyphenyl)pyruvate + L-glutamate in the cytoplasm. Tyrosine Transaminase (EC 2.6.1.1, 2.6.1.5, 2.6.1.57, 2.6.1.9), encoded by CLPU_RS05185 or CLPU_RS07465 or CLPU_RS07190 or CLPU_RS07455 or CLPU_RS09570 or CLPU_RS01980 or ((CLPU_RS10550 or CLPU_RS01645 or CLPU_RS12490) and CLPU_RS10550).
- NADP+ + Prephenate -> 3-(4-hydroxyphenyl)pyruvate + CO2 + NADPH in the cytoplasm. PrephenateNADP+ oxidoreductase(decarboxylating) (EC 1.3.1.13), encoded by CLPU_RS00765.

Genes: CLPU_RS00765, CLPU_RS05185, CLPU_RS07465, CLPU_RS07190, CLPU_RS07455, CLPU_RS09570, CLPU_RS01980, CLPU_RS10550, CLPU_RS01645, CLPU_RS12490